Path2Models BMID000000142115: D-Alanine metabolism
Organism: Pseudomonas stutzeri CCUG 29243
2 reactions and 2 genes.
The model assigns no subsystems; reactions are grouped by the KEGG pathway of their KEGG reaction, so a group may be only a fragment of its pathway. Arrows are two-way because the pipeline did not curate directions.

reaction | equation | compartment | EC | gene rule | PMID
MNXR614_i: D-alanine:D-alanine ligase (ADP-forming) | H(+) + D-alanyl-D-alanine + ADP + phosphate <=> 2 D-alanine zwitterion + ATP | intracellular | 6.3.2.4 | A458_16320 | -
MNXR626_i: alanine racemase | D-alanine zwitterion <=> L-alanine zwitterion | intracellular | 5.1.1.1 | A458_03180 | -

Genes: A458_16320, A458_03180